One subsystem of iCre1355_hetero (pramotec/GSMN_chlamy), a genome-scale metabolic model of Chlamydomonas reinhardtii: 19 reactions and 12 genes.

1. (3R)-3-Hydroxybutanoyl-CoA hydro-lyase, EC 4.2.1.55
   (R)-3-Hydroxybutanoyl-CoA <=> Crotonoyl-CoA + H2O  (cytosol)
   Genes: Cre02.g091850.t1.2

2. butanoyl-CoA:(acceptor) 2,3-oxidoreductase
   Butanoyl-CoA + Nicotinamide adenine dinucleotide <=> Crotonoyl-CoA + Nicotinamide adenine dinucleotide - reduced + H+  (cytosol)
   Genes: Cre06.g296400.t1.2

3. 3-Hydroxybutanoyl-CoA hydro-lyase
   (S)-3-Hydroxybutanoyl-CoA <=> Crotonoyl-CoA + H2O  (cytosol)
   Genes: Cre16.g695050.t1.2 or Cre02.g091850.t1.2

4. 3-Hydroxybutanoate:NAD+ oxidoreductase, mitochondria
   (R)-3-Hydroxybutanoate + Nicotinamide adenine dinucleotide <=> Acetoacetate + Nicotinamide adenine dinucleotide - reduced + H+  (mitochondria)
   Genes: Cre07.g352450.t1.2

5. 3-Hydroxybutanoate:NAD+ oxidoreductase, glyoxysome, EC 1.1.1.30
   (R)-3-Hydroxybutanoate + Nicotinamide adenine dinucleotide <=> Acetoacetate + Nicotinamide adenine dinucleotide - reduced + H+  (glyoxysome)
   Genes: Cre07.g352450.t1.2

6. 2-Acetolactate pyruvate-lyase (carboxylating), chloroplast, EC 2.2.1.6
   2-(alpha-Hydroxyethyl)thiamine diphosphate + Pyruvate => (S)-2-Acetolactate + Thiamine diphosphate  (chloroplast)
   Genes: Cre01.g055453.t1.1 and Cre09.g386758.t1.1

7. 2-Acetolactate pyruvate-lyase (carboxylating), mitochondria, EC 2.2.1.6
   2-(alpha-Hydroxyethyl)thiamine diphosphate + Pyruvate => (S)-2-Acetolactate + Thiamine diphosphate  (mitochondria)
   Genes: Cre01.g055453.t1.1 and Cre09.g386758.t1.1

8. butanal:NAD+ oxidoreductase (CoA-acylating)
   Butanal + Coenzyme A + Nicotinamide adenine dinucleotide => Butanoyl-CoA + Nicotinamide adenine dinucleotide - reduced + H+  (cytosol)
   Genes: Cre17.g746997.t1.1

9. butanoyl-CoA:acetate CoA transferase
   Butanoyl-CoA + Acetate <=> Butyrate (n-C4:0) + Acetyl-CoA  (cytosol)

10. butanal:NAD+ oxidoreductase (CoA-acylating), chloroplast, EC 1.2.1.10, 1.2.1.57, 1.2.1.87
   Butanal + Coenzyme A + Nicotinamide adenine dinucleotide => Butanoyl-CoA + Nicotinamide adenine dinucleotide - reduced + H+  (chloroplast)
   Genes: Cre17.g746997.t1.1

11. butanol synthase, EC 1.1.1, 1.1.1.-
   Butanal + Nicotinamide adenine dinucleotide - reduced + H+ => 1-Butanol + Nicotinamide adenine dinucleotide  (cytosol)
   Genes: Cre09.g398252.t1.1

12. butanol synthase (NADPH), EC 1.1.1, 1.1.1.-, 1.1.1.1
   Butanal + Nicotinamide adenine dinucleotide phosphate - reduced + H+ => 1-Butanol + Nicotinamide adenine dinucleotide phosphate  (cytosol)
   Genes: Cre09.g398252.t1.1

13. succinate-semialdehyde:NAD+ oxidoreductase, chloroplast, EC 1.2.1.16, 1.2.1.24
   Succinic semialdehyde + Nicotinamide adenine dinucleotide + H2O => Succinate + Nicotinamide adenine dinucleotide - reduced + 2 H+  (chloroplast)
   Genes: Cre08.g381702.t1.1

14. succinate-semialdehyde:NAD+ oxidoreductase, mitochondria
   Succinic semialdehyde + Nicotinamide adenine dinucleotide + H2O => Succinate + Nicotinamide adenine dinucleotide - reduced + 2 H+  (mitochondria)
   Genes: Cre08.g381702.t1.1

15. 3-Hydroxybutanoyl-CoA hydro-lyase, mitochondria
   (S)-3-Hydroxybutanoyl-CoA <=> Crotonoyl-CoA + H2O  (mitochondria)
   Genes: Cre10.g463150.t1.1 or Cre16.g695050.t1.2 or Cre03.g190850.t1.2

16. 3-Hydroxybutanoyl-CoA:NADP+ oxidoreductase, EC 1.1.1.157, 1.1.1.35
   Acetoacetyl-CoA + Nicotinamide adenine dinucleotide phosphate - reduced + H+ <=> (S)-3-Hydroxybutanoyl-CoA + Nicotinamide adenine dinucleotide phosphate  (cytosol)
   Genes: Cre12.g534350.t1.2

17. 3-Hydroxybutanoyl-CoA:NAD+ oxidoreductase
   (S)-3-Hydroxybutanoyl-CoA + Nicotinamide adenine dinucleotide => Acetoacetyl-CoA + Nicotinamide adenine dinucleotide - reduced + H+  (cytosol)
   Genes: Cre16.g695050.t1.2

18. 3-Hydroxybutanoyl-CoA:NADP+ oxidoreductase, mitochondria, EC 1.1.1.157, 1.1.1.35
   Acetoacetyl-CoA + Nicotinamide adenine dinucleotide phosphate - reduced + H+ <=> (S)-3-Hydroxybutanoyl-CoA + Nicotinamide adenine dinucleotide phosphate  (mitochondria)
   Genes: Cre12.g534350.t1.2

19. 3-Hydroxybutanoyl-CoA:NAD+ oxidoreductase, mitochondria
   (S)-3-Hydroxybutanoyl-CoA + Nicotinamide adenine dinucleotide => Acetoacetyl-CoA + Nicotinamide adenine dinucleotide - reduced + H+  (mitochondria)
   Genes: Cre16.g695050.t1.2 or Cre03.g190850.t1.2

Subsystem: Butanoate metabolism